"Starch and sucrose metabolism" in an organism or community that the file does not name
Subsystem of iPfu, Genome-scale metabolic model of Pyrococcus furiosus Strain DSM 3638 (zhanglab/GEM-iPfu), a genome-scale metabolic model of an organism or community that the file does not name. It holds 9 reactions and 3 genes.

1. Maltodextrin phosphorylase (MalP), EC 2.4.1.1
   Phosphate + Maltose -> D-Glucose + D-Glucose 1-phosphate (G1P)  (cytosol)
   Genes: PF1535
   Evidence: PMID 16513741, 18087736, 19054743
   Note: "R01555 in KEGG used C00663 to represent D-Glucose 1-phosphate, the alpha style of C00103; here we used C00103 to represent D-Glucose 1-phosphate to keep consistent to the rest of the reaction. Additionally, constrained to monodirectional to fix loop; consistent with phsiological role of the enzyme (pmid:16513741)"

2. D-Glucoside glucohydrolase, EC 3.2.1.21
   H2O + beta-D-Glucoside <-> D-Glucose + ROH  (cytosol)
   Genes: PF0442

3. Alpha-glucan starch phosphorylase (GlgP), EC 2.4.1.1
   4 Phosphate + Starch (n=4) -> 4 D-Glucose 1-phosphate (G1P) + Amylose(n=4)  (cytosol)
   Genes: PF1535
   Evidence: PMID 18087736, 19054743
   Note: "Constrained to monodirectional to fix loop; consistent with physiological role of the enzyme in starch degradation"

4. Alpha-glucan amylose phosphorylase (GlgP), EC 2.4.1.1
   4 Phosphate + Amylose(n=4) -> H2O + 4 D-Glucose 1-phosphate (G1P)  (cytosol)
   Genes: PF1535
   Evidence: PMID 16513741, 18087736, 19054743
   Note: "Alpha-glucan phosphorylase catalyzes the reversible cleavage of alpha-1-4-linked glucose polymers into alpha-D-glucose-1-phosphate; the real equation should be Amylose1 + Orthophosphate <=> Amylose2 + D-Glucose 1-phosphate, where the Amylose1 is (C6H10O5)n, Amylose2 is (C6H10O5)n-1. Here the formula of amylose is simplified as n=4. Constrained to monodirectional to fix loop; consistent with its physiological role (pmid:16513741)"

5. Cellohexaose glucohydrolase, Thermostable beta-1,4 bond endoglucanase (EglA)
   H2O + Cellohexaose -> D-Glucose + Cellopentaose  (cytosol)
   Genes: PF0854
   Evidence: PMID 9864341

6. Cellopentaose glucohydrolase, Thermostable beta-1,4 bond endoglucanase (EglA)
   H2O + Cellopentaose -> D-Glucose + Cellotetraose  (cytosol)
   Genes: PF0854
   Evidence: PMID 9864341

7. Cellotetraose glucohydrolase, Thermostable beta-1,4 bond endoglucanase (EglA)
   H2O + Cellotetraose -> D-Glucose + Cellotriose  (cytosol)
   Genes: PF0854
   Evidence: PMID 9864341

8. Cellotriose glucohydrolase, Thermostable beta-1,4 bond endoglucanase (EglA)
   H2O + Cellotriose -> D-Glucose + Cellobiose  (cytosol)
   Genes: PF0854
   Evidence: PMID 9864341

9. Cellobiose glucohydrolase, Thermostable beta-1,4 bond endoglucanase (EglA) or GH family 1 beta-glucosidase (BGL)
   H2O + Cellobiose -> 2 D-Glucose  (cytosol)
   Genes: PF0854
   Evidence: PMID 9864341, 25209501

Genes: PF0854, PF1535, PF0442